Organism: Saccharomyces cerevisiae
Category: Metabolite Pathway / Metabolic

Summary
The biosynthesis of cardiolipin (CL) begins in the endoplasmic reticulum. Glycerone phosphate interacts with an NADPH resulting in the release of NADP and glycerol 3-phosphate. Glycerol 3-phosphate reacts with glycerol-3-phosphate O-acyltransferase resulting in the release of 1-acyl-sn-glycerol 3-phosphate (lysophosphatidic acid or LysoPA). The resulting compound reacts with an acyl-CoA via lysophosphatidate acyltransferase, resulting in the release of a phosphatidic acid (PA or 1,2-diacyl-sn-glycerol 3-phosphate). Phosphatidic acid is transported to the mitochondrial outer membrane. Once in, it gets transported into the mitochondrial inner membrane. The phosphatidic acid reacts with cytidine triphosphate through a phosphatidate cytidyltransferase resulting in the release of a CDP-diacylglycerol (CDP-DG). The resulting compound reacts with a glycerol 3-phosphate through a CDP-diacylglycerol-glycerol-3-phosphate 3-phosphatidyltransferase resulting in the release of cytidine monophosphate and phosphatidylglycerophosphate (PGP). PGP reacts with phosphatidylglycerophosphatase GEP4 resulting in the release of phosphatidylglycerol (PG). PG reacts with a CDP-DG through a cardiolipin synthase resulting in the release of CL and cytidine monophosphate. Cardiolipin remodelling begins with the removal of an acyl chain to form 1-monolysocardiolipin (1-MLCL) via the lipase Cld1p. This is followed by the enzyme Taz1p transferring an acyl chain from a phospholipid (e.g. phosphatidylcholine) to reform cardiolipin.

Reactions and transport
1. Hydrogen Ion + Glycerone phosphate + NADPH => NADP + Glycerol 3-phosphate
2. (2E)-Hexadecenoyl-CoA + Glycerol 3-phosphate => Coenzyme A + 1-palmitoylglycerol 3-phosphate; catalysed by Glycerol-3-phosphate O-acyltransferase (GPT2, SCT1)
3. Palmityl-CoA + 1-palmitoylglycerol 3-phosphate => Coenzyme A + PA(10:0/14:0); catalysed by oleoyl-CoA: lysophosphatidate acyltransferase (LOA1, ALE1, TGL4, SLC1, TGL5)
4. Transport: PA(10:0/14:0) [Mitochondrial Outer Membrane] => PA(10:0/14:0) [Inner Membrane]; transporter: Ups1/Mdm35p heterodimer (UPS1, MDM35)
5. Transport: PA(10:0/14:0) [Endoplasmic Reticulum] => PA(10:0/14:0) [Mitochondrial Outer Membrane]; transporter: ERMES COMPLEX (MMM1, MDM12, MDM10, MDM34)
6. PA(10:0/14:0) + Cytidine triphosphate + Hydrogen Ion => CDP-DG(10:0/14:0) + Pyrophosphate; catalysed by Phosphatidate cytidylyltransferase (CDS1, TAM41); EC 2.7.7.41
7. CDP-DG(10:0/14:0) + Glycerol 3-phosphate => Cytidine monophosphate + PGP(16:0/16:0) + Hydrogen Ion; catalysed by CDP-diacylglycerol--glycerol-3-phosphate 3-phosphatidyltransferase (PGS1); EC 2.7.8.5
8. Water + PGP(16:0/16:0) => PG(16:0/16:0) + Phosphate; catalysed by Phosphatidylglycerophosphatase GEP4, mitochondrial (GEP4); EC 3.1.3.27
9. PG(16:0/16:0) + CDP-DG(18:1(11Z)/20:1(13Z)) => Cytidine monophosphate + Hydrogen Ion + CL(10:0/14:0/18:1(11Z)/20:1(13Z)); catalysed by Cardiolipin synthase (CMP-forming) (CRD1); EC 2.7.8.41
10. CL(10:0/14:0/18:1(11Z)/20:1(13Z)) => CL(10:0/14:0/18:1(11Z)/20:1(13Z)) (the change is not specified)
11. CL(10:0/14:0/18:1(11Z)/20:1(13Z)) => 1-MLCL(0:0/16:0/16:0/16:0); catalysed by lipase Cldp1 (CENPK1137D_3078)
12. 1-MLCL(0:0/16:0/16:0/16:0) => 2-MLCL(16:0/16:0/16:0/0:0)
13. 2-MLCL(16:0/16:0/16:0/0:0) => 2-MLCL(16:0/16:0/16:0/0:0) (the change is not specified)
14. 2-MLCL(16:0/16:0/16:0/0:0) => CL(10:0/14:0/18:1(11Z)/20:1(13Z)); catalysed by transacylase Taz1p (CENPK1137D_1833)

Proteins
Glycerol-3-phosphate O-acyltransferase 2 (GPT2, P36148); Glycerol-3-phosphate O-acyltransferase 1 (SCT1, P32784); acyl-CoA:lyso-phospholipid acyltransferase (ALE1, Q08548); Probable 1-acyl-sn-glycerol-3-phosphate acyltransferase (SLC1, P33333); Lipase 4 (TGL4, P36165); Lysophosphatidic acid:oleoyl-CoA acyltransferase 1 (LOA1, Q06508); Lipase 5 (TGL5, Q12043); CDP-diacylglycerol--glycerol-3-phosphate 3-phosphatidyltransferase (PGS1, P25578); Phosphatidate cytidylyltransferase, mitochondrial (TAM41, P53230); Phosphatidylglycerophosphatase GEP4, mitochondrial (GEP4, P38812); Protein UPS1, mitochondrial (UPS1, Q05776); Mitochondrial distribution and morphology protein 34 (MDM34, P53083); Phosphatidate cytidylyltransferase (CDS1, P38221); Mitochondrial distribution and morphology protein 35 (MDM35, O60200); Maintenance of mitochondrial morphology protein 1 (MMM1, P41800); Mitochondrial distribution and morphology protein 10 (MDM10, P18409); Mitochondrial distribution and morphology protein 12 (MDM12, Q92328); Cardiolipin synthase (CMP-forming) (CRD1, Q07560); lipase Cldp1 (CENPK1137D_3078, N1P9W4); transacylase Taz1p (CENPK1137D_1833, N1NWI7)

Metabolites
(2E)-Hexadecenoyl-CoA; 1-MLCL(0:0/16:0/16:0/16:0); 1-palmitoylglycerol 3-phosphate; 2-MLCL(16:0/16:0/16:0/0:0); CDP-DG(10:0/14:0); CDP-DG(18:1(11Z)/20:1(13Z)); CL(10:0/14:0/18:1(11Z)/20:1(13Z)); Coenzyme A; Cytidine monophosphate; Cytidine triphosphate; Glycerol 3-phosphate; Glycerone phosphate; Hydrogen Ion; NADP; NADPH; PA(10:0/14:0); PG(16:0/16:0); PGP(16:0/16:0); Palmityl-CoA; Phosphate; Pyrophosphate; Water

References
PMID 8196651, PMID 7961476, PMID 15210723, PMID 7476212, PMID 8789261, PMID 9169874, PMID 11544256, PMID 8196765, PMID 24374639, PMID 7608137, PMID 1332308, PMID 8972579, PMID 8203164

Pathway: Cardiolipin Biosynthesis CL(10:0/14:0/18:1(11Z)/20:1(13Z)) (SMP0003356, PW004154)